Nucleotide interconversion in Model Exported from COBRA Toolbox
Subsystem of Lreu_ra_te (Lactobacillus_reuteri_MM41A_GEM), a genome-scale metabolic model of Model Exported from COBRA Toolbox. It holds 3 reactions and 2 genes.
The model file names no subsystems; reactions are grouped by the subsystem or pathway that their identifiers have in BiGG, VMH, KEGG or MetaCyc, so a group may be only a fragment of its pathway.

1. cytidine kinase ITP (CYTDK3)
   Cytidine + ITP -> H+ + CMP + IDP  (cytosol)
   Genes: MBLCLPDI_01350
   Note: Included by getModelFromHomology

2. uridylate kinase UMP (URIDK1)
   ATP(4-) + UMP -> ADP + UDP  (cytosol)
   Genes: MBLCLPDI_00771
   Note: Included by getModelFromHomology

3. uridylate kinase dUMP (URIDK2)
   ATP(4-) + dUMP -> ADP + dUDP  (cytosol)
   Genes: MBLCLPDI_00771
   Note: Included by getModelFromHomology